Folate biosynthesis in Streptococcus sp. HSISM1
Subsystem of 1316408.3 (emmamglass/PATHGENN), a genome-scale metabolic model of Streptococcus sp. HSISM1. It holds 12 reactions and 10 genes.
The model file names no subsystems; reactions are grouped by the subsystem or pathway that their identifiers have in BiGG, VMH, KEGG or MetaCyc, so a group may be only a fragment of its pathway.
Identifiers like scf:Spaf_0297 are KEGG genes, often of other species, which seem to stand in for this genome's matching genes.

1. Gtp 8,9-Hydrolase, EC 3.5.4.16
   GTP + H2O -> Formamidopyrimidine nucleoside triphosphate + H+  (cytosol)
   Genes: scf:Spaf_0297 or fva:FV113G1_34140

2. Formamidopyrimidine Nucleoside Triphosphate Amidohydrolase, EC 3.5.4.16
   H2O + Formamidopyrimidine nucleoside triphosphate <-> Formate + 2,5-Diaminopyrimidine nucleoside triphosphate + H+  (cytosol)
   Genes: scf:Spaf_0297 or fva:FV113G1_34140

3. 2,5-Diaminopyrimidine Nucleoside Triphosphate Mutase, EC 3.5.4.16
   2,5-Diaminopyrimidine nucleoside triphosphate <-> 2,5-Diamino-6-(5'-triphosphoryl-3',4'-trihydroxy-2'-oxopentyl)- amino-4-oxopyrimidine  (cytosol)
   Genes: scf:Spaf_0297 or fva:FV113G1_34140

4. 2-Amino-4-Hydroxy-6-(Erythro-1,2,3-Trihydroxypropyl) Dihydropteridine Triphosphate Hydrolase, EC 3.5.4.16
   2,5-Diamino-6-(5'-triphosphoryl-3',4'-trihydroxy-2'-oxopentyl)- amino-4-oxopyrimidine -> 7,8-Dihydroneopterin 3'-triphosphate + H2O  (cytosol)
   Genes: scf:Spaf_0297 or fva:FV113G1_34140

5. Dihydroneopterin triphosphate pyrophosphatase, EC 3.6.1.-, 3.6.1.67
   H2O + 7,8-Dihydroneopterin 3'-triphosphate -> Dihydroneopterin phosphate + PPi + H+  (cytosol)
   Genes: mro:MROS_2603 or soi:I872_01805 or mpur:MARPU_13435

6. Dihydroneopterin Aldolase, EC 4.1.2.25
   Dihydroneopterin <-> Glycolaldehyde + 6-hydroxymethyl dihydropterin  (cytosol)
   Genes: scp:HMPREF0833_11668

7. 2-amino-4-hydroxy-6-hydroxymethyldihydropteridine diphosphokinase, EC 2.7.6.3
   6-hydroxymethyl dihydropterin + ATP <-> 2-Amino-4-hydroxy-6-hydroxymethyl-7-8-dihydropteridinediphosphate + AMP + 2 H+  (cytosol)
   Genes: scp:HMPREF0833_11668

8. (2-amino-4-hydroxy-7,8-dihydropteridin-6-yl)methyl-diphosphate:4-aminobenzoate 2-amino-4-hydroxydihydropteridine-6-methenyltransferase, EC 2.5.1.15
   ABEE + 2-Amino-4-hydroxy-6-hydroxymethyl-7-8-dihydropteridinediphosphate -> PPi + Dihydropteroate  (cytosol)
   Genes: scf:Spaf_0295

9. 7,8-dihydrofolate synthetase, EC 6.3.2.12, 6.3.2.17
   Dihydropteroate + ATP + L-Glutamate -> Dihydrofolate + ADP + Phosphate + H+  (cytosol)
   Genes: scp:HMPREF0833_11396 or scf:Spaf_0296

10. 2-Amino-4-hydroxy-6-hydroxymethyl-7,8-dihydropteridine:4-, EC 2.5.1.15
   ABEE + 6-hydroxymethyl dihydropterin <-> H2O + Dihydropteroate  (cytosol)
   Genes: scf:Spaf_0295

11. Aminodeoxychorismate Synthase, EC 2.6.1.85
   L-Glutamine + Chorismate <-> ADC + L-Glutamate  (cytosol)
   Genes: scf:Spaf_1765

12. Aminodeoxychorismate Lyase, EC 4.1.3.38
   ADC -> ABEE + Pyruvate + H+  (cytosol)
   Genes: scf:Spaf_1765